Cardiolipin Biosynthesis CL(8:0/10:0/i-13:0/22:0) (SMP0306565)

Organism: Mus musculus
Category: Metabolite Pathway / Metabolic

Reactions among these elements:
1. Dihydroxyacetone phosphate + NADH => Glycerol 3-phosphate + NAD; catalyst: Glycerol-3-phosphate dehydrogenase [NAD(+)], cytoplasmic (Gpd1)
2. Octanoyl-CoA + Glycerol 3-phosphate => Coenzyme A + LysoPA(8:0/0:0); catalyst: Glycerol-3-phosphate acyltransferase (Gpam)

Proteins:
Glycerol-3-phosphate dehydrogenase [NAD(+)], cytoplasmic (Gpd1, P13707); Glycerol-3-phosphate dehydrogenase [NAD(+)], cytoplasmic (Gpd1, Q5DTS5); 1-Acyl-sn-glycerol-3-phosphate acyltransferase epsilon (Agpat5, Q9D1E8); 1-acyl-sn-glycerol-3-phosphate acyltransferase epsilon (Agpat5, Q8CGN6); Phosphatidate cytidylyltransferase 2 (Cds2, Q99L43); Phosphatidate cytidylyltransferase 2 (Cds2, Q6NSU1); CDP-diacylglycerol--glycerol-3-phosphate 3-phosphatidyltransferase, mitochondrial (Pgs1, Q8BHF7); CDP-diacylglycerol--glycerol-3-phosphate 3-phosphatidyltransferase, mitochondrial (Pgs1, Q8R4R7); Phosphatidylglycerophosphatase and protein-tyrosine phosphatase 1 (Ptpmt1, Q66GT5); Phosphatidylglycerophosphatase and protein-tyrosine phosphatase 1 (Ptpmt1, Q9D622); Glycerol-3-phosphate acyltransferase; Cardiolipin synthase

Genes in the diagram:
Gpam, Crls1

Metabolites:
Coenzyme A; Cytidine monophosphate; Cytidine triphosphate; Decanoyl-CoA; Dihydroxyacetone phosphate; Glycerol 3-phosphate; Hydrogen Ion; LysoPA(8:0/0:0); NAD; NADH; Octanoyl-CoA; PA(8:0/10:0); PG(16:0/16:0); Phosphate; Pyrophosphate; Water

Summary:
Cardiolipin (CL) is an important component of the inner mitochondrial membrane where it constitutes about 20% of the total lipid composition. It is essential for the optimal function of numerous enzymes that are involved in mitochondrial energy metabolism (Wikipedia). Cardiolipin biosynthesis occurs mainly in the mitochondria, but there also exists an alternative synthesis route for CDP-diacylglycerol that takes place in the endoplasmic reticulum. This second route may supplement this pathway. All membrane-localized enzymes are coloured dark green in the image. First, dihydroxyacetone phosphate (or glycerone phosphate) from glycolysis is used by the cytosolic enzyme glycerol-3-phosphate dehydrogenase [NAD(+)] to synthesize sn-glycerol 3-phosphate. Second, the mitochondrial outer membrane enzyme glycerol-3-phosphate acyltransferase esterifies an acyl-group to the sn-1 position of sn-glycerol 3-phosphate to form 1-acyl-sn-glycerol 3-phosphate (lysophosphatidic acid or LPA). Third, the enzyme 1-acyl-sn-glycerol-3-phosphate acyltransferase converts LPA into phosphatidic acid (PA or 1,2-diacyl-sn-glycerol 3-phosphate) by esterifying an acyl-group to the sn-2 position of the glycerol backbone. PA is then transferred to the inner mitochondrial membrane to continue cardiolipin synthesis. Fourth, magnesium-dependent phosphatidate cytidylyltransferase catalyzes the conversion of PA into CDP-diacylglycerol. Fifth, CDP-diacylglycerol--glycerol-3-phosphate 3-phosphatidyltransferase synthesizes phosphatidylglycerophosphate (PGP). Sixth, phosphatidylglycerophosphatase and protein-tyrosine phosphatase dephosphorylates PGP to form phosphatidylglycerol (PG). Last, cardiolipin synthase catalyzes the synthesis of cardiolipin by transferring a phosphatidyl group from a second CDP-diacylglycerol to PG. It requires a divalent metal cation cofactor.

References:
PMID 3027100, PMID 3755721, PMID 3015943, PMID 1721057, PMID 16682971, PMID 16141072